Path2Models BMID000000142136: Pyruvate metabolism
Organism: Mycobacterium tuberculosis (strain CCDC5180)
37 reactions and 56 genes.
The model assigns no subsystems; reactions are grouped by the KEGG pathway of their KEGG reaction, so a group may be only a fragment of its pathway. Arrows are two-way because the pipeline did not curate directions.

1. Acetyl-CoA:acetyl-CoA C-acetyltransferase, EC 2.3.1.16, 2.3.1.9
   CoA + acetoacetyl-CoA(4-) <-> 2 acetyl-CoA(4-)  (intracellular)
   Genes: CCDC5180_0225 or CCDC5180_0787 or CCDC5180_0836 or CCDC5180_0984 or CCDC5180_1217 or CCDC5180_1702 or CCDC5180_3216 or CCDC5180_3239 or CCDC5180_3249

2. acetyl-CoA:enzyme N6-(dihydrolipoyl)lysine S-acetyltransferase, EC 2.3.1.12
   dihydrolipoylprotein + acetyl-CoA(4-) <-> CoA + [Dihydrolipoyllysine-residue acetyltransferase] S-acetyldihydrolipoyllysine  (intracellular)
   Genes: CCDC5180_2271 or CCDC5180_0427 or CCDC5180_0727 or CCDC5180_0771 or CCDC5180_2050 or CCDC5180_2272 or CCDC5180_2273 or CCDC5180_3012

3. R03270, EC 1.2.4.1
   H(+) + [Dihydrolipoyllysine-residue acetyltransferase] S-acetyldihydrolipoyllysine + Thiamine diphosphate <-> 2-Hydroxyethyl-ThPP + Enzyme N6-(lipoyl)lysine  (intracellular)
   Genes: CCDC5180_0771 or CCDC5180_2050 or CCDC5180_2272 or CCDC5180_2273 or CCDC5180_0427 or CCDC5180_0727 or CCDC5180_2271 or CCDC5180_3012

4. pyruvate:thiamin diphosphate acetaldehydetransferase (decarboxylating), EC 1.2.4.1, 2.2.1.6, 4.1.1.1
   H(+) + H(+) + pyruvate + Thiamine diphosphate <-> CO(2) + 2-Hydroxyethyl-ThPP  (intracellular)
   Genes: CCDC5180_0771 or CCDC5180_2050 or CCDC5180_2272 or CCDC5180_2273 or CCDC5180_1657 or CCDC5180_2722 or CCDC5180_2723 or CCDC5180_3166 or CCDC5180_3202 or CCDC5180_0427 or CCDC5180_0727 or CCDC5180_2271 or CCDC5180_3012

5. GTP:oxaloacetate carboxy-lyase (adding GTP;phosphoenolpyruvate-forming), EC 4.1.1.32
   H(+) + oxaloacetate + GTP <-> CO(2) + GDP(2-) + phosphoenolpyruvate  (intracellular)
   Genes: CCDC5180_0194

6. ITP:oxaloacetate carboxy-lyase (adding ITP; phosphoenolpyruvate-forming), EC 4.1.1.32, 4.1.1.49
   H(+) + CO(2) + phosphoenolpyruvate + IDP <-> ITP(3-) + oxaloacetate  (intracellular)
   Genes: CCDC5180_0194

7. (S)-malate:NAD+ oxidoreductase, EC 1.1.1.299, 1.1.1.37, 1.1.1.38
   H(+) + NADH(2-) + oxaloacetate <-> NAD(+) + (S)-malate  (intracellular)
   Genes: CCDC5180_1139

8. (S)-malate hydro-lyase (fumarate-forming), EC 4.2.1.2
   H2O + fumarate(2-) <-> (S)-malate  (intracellular)
   Genes: CCDC5180_1006

9. (S)-malate:NAD+ oxidoreductase (decarboxylating), EC 1.1.1.38, 1.1.1.39, 1.1.1.40, 4.1.1.3
   NAD(+) + (S)-malate <-> NADH(2-) + CO(2) + pyruvate  (intracellular)
   Genes: CCDC5180_2129

10. pyruvate:ferredoxin 2-oxidoreductase (CoA-acetylating), EC 1.2.7.-, 1.2.7.1
   H(+) + CO(2) + reduced ferredoxin + acetyl-CoA(4-) <-> CoA + oxidized ferredoxin + pyruvate  (intracellular)
   Genes: CCDC5180_0427 or CCDC5180_0727 or CCDC5180_0771 or CCDC5180_2050 or CCDC5180_2271 or CCDC5180_2272 or CCDC5180_2273 or CCDC5180_3012

11. ATP:pyruvate 2-O-phosphotransferase, EC 2.7.1.40
   pyruvate + ATP <-> H(+) + ADP + phosphoenolpyruvate  (intracellular)
   Genes: CCDC5180_1482 or CCDC5180_2228

12. ATP:pyruvate,phosphate phosphotransferase, EC 2.7.9.1
   pyruvate + ATP + phosphate <-> H(+) + diphosphate(3-) + AMP + phosphoenolpyruvate  (intracellular)
   Genes: CCDC5180_1031

13. NTP:pyruvate O2-phosphotransferase, EC 2.7.1.40
   pyruvate + ribonucleoside triphosphate <-> ribonucleoside diphosphate + phosphoenolpyruvate  (intracellular)
   Genes: CCDC5180_1482

14. ATP:oxaloacetate carboxy-lyase (transphosphorylating;phosphoenolpyruvate-forming), EC 4.1.1.49
   CO(2) + ADP + phosphoenolpyruvate <-> ATP + oxaloacetate  (intracellular)
   Genes: CCDC5180_0194

15. Pyruvate:carbon-dioxide ligase (ADP-forming), EC 6.4.1.1
   pyruvate + ATP + bicarbonate <-> H(+) + oxaloacetate + ADP + phosphate  (intracellular)
   Genes: CCDC5180_2689

16. (S)-Malate:(acceptor) oxidoreductase, EC 1.1.5.4, 1.1.99.16
   H(+) + FAD + (S)-malate <-> H(+) + FADH2 + oxaloacetate  (intracellular)
   Genes: CCDC5180_2581

17. (S)-Lactate:oxaloacetate oxidoreductase, EC 1.1.99.7
   pyruvate + (S)-malate <-> (S)-lactate + oxaloacetate  (intracellular)
   Genes: CCDC5180_0636 or CCDC5180_1707

18. (S)-Lactate:ferricytochrome-c 2-oxidoreductase, EC 1.1.2.3
   2 H(+) + pyruvate + 2 ferrocytochrome c <-> (S)-lactate + 2 ferricytochrome c  (intracellular)
   Genes: CCDC5180_0636 or CCDC5180_1707

19. (S)-Lactate:NAD+ oxidoreductase, EC 1.1.1.27
   H(+) + NADH(2-) + pyruvate <-> (S)-lactate + NAD(+)  (intracellular)
   Genes: CCDC5180_0636 or CCDC5180_1707

20. enzyme N6-(dihydrolipoyl)lysine:NAD+ oxidoreductase, EC 1.8.1.4
   H(+) + NADH(2-) + Enzyme N6-(lipoyl)lysine <-> dihydrolipoylprotein + NAD(+)  (intracellular)
   Genes: CCDC5180_0427 or CCDC5180_0727 or CCDC5180_3012 or CCDC5180_2023 or CCDC5180_2235 or CCDC5180_2236 or CCDC5180_0771 or CCDC5180_2050 or CCDC5180_2271 or CCDC5180_2272 or CCDC5180_2273

21. acetaldehyde:NAD+ oxidoreductase (CoA-acetylating), EC 1.2.1.10
   H(+) + NADH(2-) + acetyl-CoA(4-) <-> CoA + acetaldehyde + NAD(+)  (intracellular)
   Genes: CCDC5180_3228

22. phosphate:oxaloacetate carboxy-lyase (adding phosphate;phosphoenolpyruvate-forming), EC 4.1.1.31
   H(+) + oxaloacetate + phosphate <-> CO(2) + H2O + phosphoenolpyruvate  (intracellular)
   Genes: CCDC5180_0194

23. oxaloacetate carboxy-lyase (pyruvate-forming), EC 1.1.1.38, 1.1.1.40, 4.1.1.-, 4.1.1.3
   H(+) + oxaloacetate <-> CO(2) + pyruvate  (intracellular)
   Genes: CCDC5180_2689

24. Acetyl-CoA:formate C-acetyltransferase, EC 1.97.1.4, 2.3.1.54
   CoA + pyruvate <-> acetyl-CoA(4-) + formate  (intracellular)
   Genes: CCDC5180_0427 or CCDC5180_0727 or CCDC5180_0771 or CCDC5180_2050 or CCDC5180_2271 or CCDC5180_2272 or CCDC5180_2273 or CCDC5180_3012

25. acetyl-CoA:3-methyl-2-oxobutanoate C-acetyltransferase (thioester-hydrolysing, carboxymethyl-forming), EC 2.3.3.13, 4.1.3.12
   H2O + acetyl-CoA(4-) + 3-methyl-2-oxobutanoate <-> H(+) + CoA + (2S)-2-isopropylmalate(2-)  (intracellular)
   Genes: CCDC5180_3393

26. acetyl-CoA:phosphate acetyltransferase, EC 2.3.1.8
   CoA + acetyl phosphate(2-) <-> acetyl-CoA(4-) + phosphate  (intracellular)
   Genes: CCDC5180_0377

27. acetyl-CoA:glyoxylate C-acetyltransferase (thioester-hydrolysing, carboxymethyl-forming), EC 2.3.3.9, 4.1.3.2
   H2O + acetyl-CoA(4-) + glyoxylate <-> H(+) + CoA + (S)-malate  (intracellular)
   Genes: CCDC5180_1674

28. (S)-malate:NADP+ oxidoreductase, EC 1.1.1.299, 1.1.1.82
   H(+) + oxaloacetate + NADPH <-> NADP(+) + (S)-malate  (intracellular)
   Genes: CCDC5180_1139

29. acetyl adenylate:CoA acetyltransferase, EC 6.2.1.1
   H(+) + AMP + acetyl-CoA(4-) <-> CoA + acetyl AMP  (intracellular)
   Genes: CCDC5180_3347

30. ATP:acetate adenylyltransferase, EC 6.2.1.1
   H(+) + acetate + ATP <-> diphosphate(3-) + acetyl AMP  (intracellular)
   Genes: CCDC5180_3347

31. diphosphate:acetate phosphotransferase, EC 2.7.2.12
   acetyl phosphate(2-) + phosphate <-> diphosphate(3-) + acetate  (intracellular)
   Genes: CCDC5180_0378

32. ATP:acetate phosphotransferase, EC 2.7.2.1, 2.7.2.15
   acetyl phosphate(2-) + ADP <-> acetate + ATP  (intracellular)
   Genes: CCDC5180_0378

33. Acetate:CoA ligase (ADP-forming), EC 6.2.1.13
   CoA + acetate + ATP <-> acetyl-CoA(4-) + ADP + phosphate  (intracellular)
   Genes: CCDC5180_3347

34. Acetyl-CoA:carbon-dioxide ligase (ADP-forming), EC 6.4.1.2
   H(+) + malonyl-CoA(5-) + ADP + phosphate <-> acetyl-CoA(4-) + ATP + bicarbonate  (intracellular)
   Genes: CCDC5180_0827 or CCDC5180_2277 or CCDC5180_2994

35. ATP:pyruvate,water phosphotransferase, EC 2.7.9.2
   H2O + pyruvate + ATP <-> 2 H(+) + AMP + phosphoenolpyruvate + phosphate  (intracellular)
   Genes: CCDC5180_1482

36. (R)-S-Lactoylglutathione hydrolase, EC 3.1.2.6
   H(+) + (R)-lactate + glutathione <-> (R)-S-lactoylglutathionate(1-) + H2O  (intracellular)
   Genes: CCDC5180_0584

37. Succinate:ubiquinone oxidoreductase, EC 1.3.5.1
   succinate(2-) + Ubiquinone <-> Ubiquinol + fumarate(2-)  (intracellular)
   Genes: CCDC5180_0229 or CCDC5180_0230 or CCDC5180_1436 or CCDC5180_1437 or CCDC5180_1438 or CCDC5180_1439 or CCDC5180_3026 or CCDC5180_3027 or CCDC5180_3028 or CCDC5180_3029